A KEGG organism pathway
Organism: Chlamydia trachomatis L2/434/Bu (Prokaryotes > Bacteria > Chlamydiota > Chlamydia)
Projected from a reference pathway through KEGG orthologs, so not all of it need apply to this organism.

## Reactions
Nicotinate D-ribonucleotide => Nicotinate D-ribonucleoside. Nicotinate D-ribonucleotide + H2O <=> Nicotinate D-ribonucleoside + Orthophosphate (R03346, EC 3.1.3.5). Catalysed by 5'/3'-nucleotidase: surE (CTL0470).
Nicotinamide D-ribonucleotide => Nicotinamide-beta-riboside. Nicotinamide D-ribonucleotide + H2O <=> Nicotinamide-beta-riboside + Orthophosphate (R02323, EC 3.1.3.5). Catalysed by 5'/3'-nucleotidase: surE.

This pathway is Nicotinate and nicotinamide metabolism - Chlamydia trachomatis L2/434/Bu.
KEGG pathway ctb00760
Class: Metabolism > Metabolism of cofactors and vitamins
